One subsystem of M_xanthus_model_V5_4 (BondonMickael/M_xanthus-E_coli-Predation), a genome-scale metabolic model of an organism or community that the file does not name: 7 reactions and 28 genes.
The model file names no subsystems; reactions are grouped by the subsystem or pathway that their identifiers have in BiGG, VMH, KEGG or MetaCyc, so a group may be only a fragment of its pathway.

1. 2-phenylacetamide amidohydrolase, EC 3.5.1.4
   H2O + H+ + 2-Phenylacetamide <=> NH3 + PACT  (cytosol)
   Genes: MXAN_2064
   KEGG R02540; MetaNetX MNXR95813, MNXR141951

2. acetaldehyde:NAD+ oxidoreductase (CoA-acetylating), EC 1.2.1.10
   Acetaldehyde + CoA + NAD <=> Acetyl-CoA + H+ + NADH  (cytosol)
   Genes: MXAN_0456 and MXAN_7323 and MXAN_5629 and MXAN_2314 and MXAN_6791 and MXAN_2282 and MXAN_4266 and MXAN_2881
   Rhea 23291; KEGG R00228; MetaNetX MNXR95210

3. L-Phenylalanine,tetrahydrobiopterin:oxygen oxidoreductase (4-hydroxylating) [c], EC 1.14.16.1
   O2 + L-Phenylalanine + Tetrahydrobiopterin => Dihydrobiopterin + H2O + L-Tyrosine  (cytosol)
   Genes: MXAN_5127
   Rhea 30790; KEGG R01795; MetaNetX MNXR139066, MNXR138702

4. (S)-3-hydroxyacyl-CoA:NAD+ oxidoreductase, EC 1.1.1.157, 1.1.1.35
   (3S)-3-Hydroxyadipyl-CoA + NAD <=> H+ + NADH + 3-Oxoadipyl-CoA  (cytosol)
   Genes: MXAN_5371 and MXAN_5136 and MXAN_3800 and MXAN_6987
   Rhea 34854; KEGG R06941; MetaNetX MNXR100555

5. 3-(3-hydroxyphenyl)propanoate,NADH:oxygen oxidoreductase (2-hydroxylating) [c], EC 1.14.13.127
   Dihydro-3-coumaric acid + H+ + NADH + O2 => 2,3-Dihydroxyphenylpropanoate + H2O + NAD  (cytosol)
   Genes: MXAN_3533 and MXAN_1594 and MXAN_7320
   Rhea 24788, 24786; KEGG R06786; MetaNetX MNXR94903

6. L-Phenylalanine:2-oxoglutarate aminotransferase, EC 2.6.1.5, 2.6.1.1, 2.6.1.9, 2.6.1.58, 2.6.1.57
   2-Oxoglutarate + L-Phenylalanine <=> L-Glutamate + Phenylpyruvate  (cytosol)
   Genes: (MXAN_3386 and MXAN_1407 and MXAN_1123 and MXAN_1746 and MXAN_0556 and MXAN_1600 and MXAN_0531 and MXAN_3751) or (MXAN_4038 and MXAN_4228)
   Rhea 25155; KEGG R00694; MetaNetX MNXR138701, MNXR126234

7. Phenylpyruvate:oxygen oxidoreductase (hydroxylating,decarboxylating), EC 1.13.11.27
   O2 + Phenylpyruvate => 2-Hydroxyphenylacetate + CO2  (cytosol)
   Genes: MXAN_2786
   Rhea 31108, 31110; KEGG R01372; MetaNetX MNXR126511, MNXR138718

Subsystem: Phenylalanine metabolism